AGORA2 Streptococcus agalactiae GB00247: Vitamin B6 metabolism
Organism: Streptococcus agalactiae GB00247
7 reactions and 7 genes.

1. Erythronate 4-phosphate (4per) dehydrogenase (PERD), EC 1.1.1.290
   4-Phospho-D-erythronate + NAD+ <-> H+ + NADH + 2-Oxo-3-hydroxy-4-phosphobutanoate  (cytosol)
   Genes: 1154912.3.903_4.peg

2. O-Phospho-4-hydroxy-L-threonine:2-oxoglutarate aminotransferase (OHPBAT), EC 2.6.1.52
   L-glutamate + 2-Oxo-3-hydroxy-4-phosphobutanoate <-> 2-Oxoglutarate + O-Phospho-4-hydroxy-L-threonine  (cytosol)
   Genes: 1154912.3.905.peg

3. 4-Hydroxy-L-threonine synthase (4HTHRS), EC 4.2.3.1
   H2O + O-Phospho-4-hydroxy-L-threonine -> 4-Hydroxy-L-threonine + phosphate  (cytosol)
   Genes: SAG0321_RS118835 or WP_001029130.1

4. Pyridoxine biosynthesis glutamine amidotransferase (PLPS), EC 2.4.2.-
   Glyceraldehyde 3-phosphate + L-glutamine + D-ribulose 5-phosphate(2-) -> L-glutamate + 3 H2O + H+ + phosphate + Pyridoxal 5-phosphate  (cytosol)

5. Pyridoxamine Kinase (PYDAMK), EC 2.7.1.35
   ATP + Pyridoxamine -> ADP + H+ + Pyridoxamine 5-phosphate  (cytosol)
   Genes: WP_001220331.1 or SAG0321_RS113845

6. Pyridoxal Kinase (PYDXK), EC 2.7.1.35
   ATP + Pyridoxal -> ADP + H+ + Pyridoxal 5-phosphate  (cytosol)
   Genes: 1154912.3.762_12.peg

7. Pyridoxine Kinase (PYDXNK), EC 2.7.1.35
   ATP + Pyridoxine -> ADP + H+ + Pyridoxine 5-phosphate  (cytosol)
   Genes: SAG0321_RS113845 or WP_001220331.1

Genes: SAG0321_RS118835, WP_001029130.1, 1154912.3.905.peg, 1154912.3.903_4.peg, WP_001220331.1, SAG0321_RS113845, 1154912.3.762_12.peg